EMBL GEMs Lascolabacillus massiliensis SIT8: Aromatic Acid Breakdown
Organism: Lascolabacillus massiliensis SIT8
3 reactions and 2 genes.
The model file names no subsystems; reactions are grouped by the subsystem or pathway that their identifiers have in BiGG, VMH, KEGG or MetaCyc, so a group may be only a fragment of its pathway.

1. HPA permease
   H+ [periplasm] + 3 Hydroxyphenylacetic acid [periplasm] => H+ [cytosol] + 3 Hydroxyphenylacetic acid [cytosol]
   Genes: WP_053827229.1

2. HPA monooxygenase, EC 1.14.14.9
   H+ + NADH + O2 + 3 Hydroxyphenylacetic acid => H2O + NAD+ + 3-4-Dihydroxyphenylacetate  (cytosol)

3. Phenylacetic acid transport via outer membrane porin
   Phenylacetic acid [extracellular space] <=> Phenylacetic acid [periplasm]
   Genes: WP_045090463.1

Genes: WP_053827229.1, WP_045090463.1